One subsystem of ST32125_grampos_2022gapclosed (jeremymchacon/comets_protocols), a genome-scale metabolic model of an organism or community that the file does not name: 42 reactions and 55 genes.
The model file names no subsystems; reactions are grouped by the subsystem or pathway that their identifiers have in BiGG, VMH, KEGG or MetaCyc, so a group may be only a fragment of its pathway.

reaction | equation | compartment | EC | gene rule | PMID
Acetylornithine deacetylase | N2-Acetyl-L-ornithine + H2O -> Acetate + Ornithine | cytosol | 3.5.1.16 | ST2767724536 | -
Ornithine carbamoyltransferase | Carbamoyl phosphate + Ornithine <-> L-Citrulline + H+ + Phosphate | cytosol | 2.1.3.3 | G_ST2767723165 or ST2767725031 | -
Argininosuccinate synthase | L-Aspartate + ATP + L-Citrulline -> AMP + N(omega)-(L-Arginino)succinate + H+ + Diphosphate | cytosol | 6.3.4.5 | G_ST2767723310 or ST2767729652 | -
Argininosuccinate lyase | N(omega)-(L-Arginino)succinate <-> L-Arginine + Fumarate | cytosol | 4.3.2.1 | G_ST2767723310 or ST2767729653 | -
Arginine decarboxylase | L-Arginine + H+ -> Agmatine + CO2 | cytosol | 4.1.1.19 | G_ST2767723147 or ST2767731956 | -
Agmatinase | Agmatine + H2O -> Putrescine + Urea | cytosol | 3.5.3.11 | G_ST2767724532 or ST2767728265 | -
Putrescine Transaminase | 2-Oxoglutarate + Putrescine -> 4-Aminobutanal + L-Glutamate | cytosol | 2.6.1.82 | ST2767725000 | -
Aminobutyraldehyde dehydrogenase | 4-Aminobutanal + H2O + NAD+ -> 4-Aminobutanoate + 2 H+ + NADH | cytosol | 1.2.1.3 | G_ST2767725373 or ST2767726214 or ST2767726770 or ST2767730810 | -
4-aminobutyrate transaminase | 4-Aminobutanoate + 2-Oxoglutarate -> L-Glutamate + Succinic semialdehyde | cytosol | 2.6.1.19 | G_ST2767725327 or ST2767726884 | -
N-acetylglutamate synthase | Acetyl-CoA + L-Glutamate -> N-Acetyl-L-glutamate + CoA + H+ | cytosol | 2.3.1.1 | G_ST2767726728 or ST2767729634 | -
Acetylglutamate kinase | N-Acetyl-L-glutamate + ATP -> N-Acetyl-L-glutamyl 5-phosphate + ADP | cytosol | 2.7.2.8 | ST2767729635 | -
N-acetyl-g-glutamyl-phosphate reductase | N-Acetyl-L-glutamate 5-semialdehyde + NADP+ + Phosphate <-> N-Acetyl-L-glutamyl 5-phosphate + H+ + NADPH | cytosol | 1.2.1.38 | ST2767729633 | -
Acetylornithine transaminase | N2-Acetyl-L-ornithine + 2-Oxoglutarate <-> N-Acetyl-L-glutamate 5-semialdehyde + L-Glutamate | cytosol | 2.6.1.11 | G_ST2767724221 or ST2767726884 or ST2767729636 | -
N-acetylornithine deacetylase | N-Acetyl-L-glutamate 5-semialdehyde + H2O -> Acetate + L-Glutamate 5-semialdehyde | cytosol | - | ST2767724536 | -
L-glutamate 5-semialdehyde dehydratase (spontaneous) | L-Glutamate 5-semialdehyde -> 1-Pyrroline-5-carboxylate + H+ + H2O | cytosol | - | none (spontaneous) | -
1-pyrroline-5-carboxylate dehydrogenase | 1-Pyrroline-5-carboxylate + 2 H2O + NAD+ -> L-Glutamate + H+ + NADH | cytosol | 1.5.1.12 | G_ST2767723238 or ST2767725513 | -
Glutamate 5-kinase | ATP + L-Glutamate -> ADP + L-Glutamate 5-phosphate | cytosol | 2.7.2.11 | ST2767728492 | -
Glutamate-5-semialdehyde dehydrogenase | L-Glutamate 5-phosphate + H+ + NADPH -> L-Glutamate 5-semialdehyde + NADP+ + Phosphate | cytosol | 1.2.1.41 | ST2767728494 | -
Glutamate 5 semialdehyde dehydrogenase | L-Glutamate 5-phosphate + H+ + NADH -> L-Glutamate 5-semialdehyde + NAD+ + Phosphate | cytosol | 1.2.1.41 | ST2767728494 | -
2-keto-4-methylthiobutyrate transamination | L-Glutamate + 2-keto-4-methylthiobutyrate -> 2-Oxoglutarate + L-Methionine | cytosol | 2.6.1.5, 2.6.1.57 | ST2767728580 | -
Ornithine transaminase | 2-Oxoglutarate + Ornithine -> L-Glutamate + L-Glutamate 5-semialdehyde | cytosol | 2.6.1.13 | G_ST2767725000 or ST2767730053 | -
Pyrroline-5-carboxylate reductase | 1-Pyrroline-5-carboxylate + 2 H+ + NADPH -> NADP+ + L-Proline | cytosol | 1.5.1.2 | ST2767726697 | -
Proline dehydrogenase | FAD + L-Proline -> 1-Pyrroline-5-carboxylate + FADH2 + H+ | cytosol | 1.5.99.8 | ST2767725514 | -
Pyrroline-5-carboxylate reductase(nadh) | 1-Pyrroline-5-carboxylate + 2 H+ + NADH -> NAD+ + L-Proline | cytosol | 1.5.99.8 | ST2767726697 | -
Succinate-semialdehyde dehydrogenase (NAD) | H2O + NAD+ + Succinic semialdehyde -> 2 H+ + NADH + Succinate | cytosol | 1.2.1.24 | G_ST2767724732 or ST2767725324 or (G_ST2767726352 and ST2767730069) | -
Succinate-semialdehyde dehydrogenase (NADP) | H2O + NADP+ + Succinic semialdehyde -> 2 H+ + NADPH + Succinate | cytosol | 1.2.1.79 | G_ST2767724998 or ST2767725324 or ST2767726352 or ST2767729480 or ST2767730069 or (G_ST2767726352 and ST2767730069) | -
Spermidine synthase | S-Adenosylmethioninamine + Putrescine -> 5-Methylthioadenosine + H+ + Spermidine | cytosol | 2.5.1.16 | G_ST2767725801 or ST2767726923 | -
5  methylthioadenosine phosphorylase | 5-Methylthioadenosine + Phosphate -> Adenine + 5-Methylthio-5-deoxy-D-ribose 1-phosphate | cytosol | 2.4.2.28 | ST2767727813 | -
5-methylthioribose-1-phosphate isomerase | 5-Methylthio-5-deoxy-D-ribose 1-phosphate <-> 5-Methylthio-5-deoxy-D-ribulose 1-phosphate | cytosol | 5.3.1.23 | ST2767728004 | -
5-Methylthio-5-deoxy-D-ribulose 1-phosphate dehydratase | 5-Methylthio-5-deoxy-D-ribulose 1-phosphate -> H2O + 2,3-diketo-5-methylthio-1-phosphopentane | cytosol | 4.2.1.109 | - | -
2,3-diketo-5-methylthio-1-phosphopentane degradation reaction | 3 H2O + 2 NAD+ + 2,3-diketo-5-methylthio-1-phosphopentane -> Formate + 4 H+ + 2 NADH + Phosphate + 2-keto-4-methylthiobutyrate | cytosol | - | - | -
Glutathionylspermidine synthetase | ATP + Reduced glutathione + Spermidine -> ADP + Glutathionylspermidine + H+ + Phosphate | cytosol | 6.3.1.8, 6.3.1.9 | ST2767726290 | -
Glutathionylspermidine amidase | Glutathionylspermidine + H2O -> Reduced glutathione + Spermidine | cytosol | 3.5.1.-, 3.5.1.78 | ST2767726290 | -
L Arginine pyruvate transaminase | L-Arginine + Pyruvate <-> L-Alanine + 2-Oxoarginine | cytosol | 2.6.1.84 | ST2767726671 | -
Oxoarginine decarboxylase | H+ + 2-Oxoarginine -> CO2 + 4-Guanidinobutanal | cytosol | 4.1.1.75 | ST2767728266 | -
4 Guanidinobutanoate | H2O + NAD+ + 4-Guanidinobutanal -> 2 H+ + NADH + 4 Guanidinobutanoate | cytosol | 1.2.1.54 | ST2767728782 | -
4-Guanidinobutanoate amidinohydrolase | H2O + 4 Guanidinobutanoate -> 4-Aminobutanoate + Urea | cytosol | 3.5.3.7 | ST2767728265 | -
Ornithine cyclodeaminase | Ornithine -> Ammonium + L-Proline | cytosol | 4.3.1.12 | G_ST2767723405 or ST2767724343 or ST2767728774 | -
Ornithine Decarboxylase | H+ + Ornithine -> CO2 + Putrescine | cytosol | 4.1.1.17 | ST2767724976 | -
Adenosylmethionine decarboxylase | S-Adenosyl-L-methionine + H+ -> S-Adenosylmethioninamine + CO2 | cytosol | 4.1.1.50 | - | -
Aminopeptidase (pro-gly) | H2O + L-Prolinylglycine -> Glycine + L-Proline | cytosol | - | G_ST2767728924 or ST2767730085 | -
Carbamoyl-phosphate synthase (glutamine-hydrolysing) | 2 ATP + L-Glutamine + H2O + Bicarbonate -> 2 ADP + Carbamoyl phosphate + L-Glutamate + 2 H+ + Phosphate | cytosol | 6.3.5.5 | G_ST2767729744 or ST2767729745 | -

Subsystem: Arginine and proline metabolism